Pathway: Sulfur metabolism - Niallia sp. Kr1
KEGG pathway niak00920
Organism: Niallia sp. Kr1 (Prokaryotes > Bacteria > Bacilli > Niallia)
Genes are placed on KEGG's reference pathway by orthology. The organism may not use every step.
Only part of this genome's gene assignments is listed here.
Class: Metabolism > Energy metabolism

Reactions
- Sulfite <=> Hydrogen sulfide. Hydrogen sulfide + 3 NADP+ + 3 H2O <=> Sulfite + 3 NADPH + 3 H+ (R00858, EC 1.8.1.2). Catalysed by sulfite reductase (NADPH) hemoprotein beta-component: cysI (Q5760_06855).
